One subsystem of SRR9274610.asm1 (Gibbons-Lab/2021_microbiome_course_data), a genome-scale metabolic model of an organism or community that the file does not name: 8 reactions and 16 genes.
The model file names no subsystems; reactions are grouped by the subsystem or pathway that their identifiers have in BiGG, VMH, KEGG or MetaCyc, so a group may be only a fragment of its pathway.

- L-Glutamine + H2O => L-Glutamate + Ammonium in the periplasm. Glutaminase (EC 1.4.1.13, 1.4.7.1, 3.5.1.2, 3.5.1.38, 4.3.3.6, 6.3.4.2, 6.3.5.2, 6.3.5.4, 6.3.5.5), encoded by k141_106_78 or k141_166_13.
- ATP + L-Glutamate + Ammonium => ADP + L-Glutamine + H+ + Phosphate in the cytosol. Glutamine synthetase (EC 6.3.1.2), encoded by k141_125_56.
- L-Glutamine + H2O => L-Glutamate + Ammonium in the cytosol. Glutaminase (EC 1.4.1.13, 1.4.7.1, 3.5.1.2, 3.5.1.38, 4.3.3.6, 6.3.4.2, 6.3.5.2, 6.3.5.4, 6.3.5.5), encoded by k141_106_44 or k141_106_45 or k141_106_72 or k141_166_13 or k141_177_146 or k141_177_189 or k141_51_57 or k141_79_85.
- L-Glutamate + H+ => 4-Aminobutanoate + CO2 in the cytosol. Glutamate Decarboxylase (EC 4.1.1.15), encoded by k141_104_193 or k141_79_84.
- L-Glutamate + H2O + NAD+ <=> 2-Oxoglutarate + H+ + NADH + Ammonium in the cytosol. Glutamate dehydrogenase  NAD (EC 1.4.1.2, 1.4.1.3, 1.4.1.4), encoded by k141_118_11.
- L-Glutamate + H2O + NADP+ <=> 2-Oxoglutarate + H+ + NADPH + Ammonium in the cytosol. Glutamate dehydrogenase (NADP) (EC 1.4.1.13, 1.4.1.3, 1.4.1.4), encoded by k141_118_11 or (k141_106_48 and k141_177_146).
- 2-Oxoglutarate + L-Glutamine + H+ + NADH => 2 L-Glutamate + NAD+ in the cytosol. Glutamate synthase  NADH2 (EC 1.4.1.14), encoded by k141_106_48 or k141_15_16 or k141_177_146 or (k141_106_48 and k141_106_49).
- 2-Oxoglutarate + L-Glutamine + H+ + NADPH => 2 L-Glutamate + NADP+ in the cytosol. Glutamate synthase (NADPH) (EC 1.4.1.13), encoded by k141_106_48 or k141_15_16 or k141_177_146 or (k141_106_48 and k141_106_49) or (k141_106_48 and k141_177_146).

Subsystem: Glutamate metabolism